Pentose phosphate pathway in Pseudomonas putida KT2440
Subsystem of prepared_model (Unsaif/metabolic_modelling_advancements), a genome-scale metabolic model of Pseudomonas putida KT2440. It holds 12 reactions and 13 genes.
The model file names no subsystems; reactions are grouped by the subsystem or pathway that their identifiers have in BiGG, VMH, KEGG or MetaCyc, so a group may be only a fragment of its pathway.

1. Glucose 6-phosphate dehydrogenase, EC 1.1.1.363, 1.1.1.49
   D-Glucose 6-phosphate + NADP+ -> 6-phospho-D-glucono-1,5-lactone + H+ + NADPH  (cytosol)
   Genes: zwfA [PP_1022] or zwf [PP_5351] or zwfB [PP_4042]
   Rhea 15842, 15843; KEGG R00835; MetaNetX MNXR99907

2. 6-phosphogluconolactonase, EC 3.1.1.31
   6-phospho-D-glucono-1,5-lactone + H2O -> 6-Phospho-D-gluconate + H+  (cytosol)
   Genes: pgl [PP_1023]
   Rhea 12559, 12556; KEGG R02035; MetaNetX MNXR102539

3. 6-phosphogluconate dehydratase, EC 4.2.1.12
   6-Phospho-D-gluconate -> 2-Dehydro-3-deoxy-D-gluconate 6-phosphate + H2O  (cytosol)
   Genes: edd [PP_1010]
   Rhea 17280, 17278; KEGG R02036; MetaNetX MNXR97898

4. 2-dehydro-3-deoxy-phosphogluconate aldolase, EC 4.1.2.14, 4.1.2.55
   2-Dehydro-3-deoxy-D-gluconate 6-phosphate -> Glyceraldehyde 3-phosphate + Pyruvate  (cytosol)
   Genes: eda [PP_1024]
   Rhea 17092, 17091; KEGG R05605; MetaNetX MNXR97897

5. Transaldolase, EC 2.2.1.2
   Glyceraldehyde 3-phosphate + Sedoheptulose 7-phosphate <-> D-Erythrose 4-phosphate + D-Fructose 6-phosphate  (cytosol)
   Genes: tal [PP_2168]
   Rhea 17056, 17055; KEGG R01827; MetaNetX MNXR104715

6. Transketolase, EC 2.2.1.1
   D-Erythrose 4-phosphate + D-Xylulose 5-phosphate <-> D-Fructose 6-phosphate + Glyceraldehyde 3-phosphate  (cytosol)
   Genes: tktA [PP_4965]
   Rhea 27627, 27628; KEGG R01830; MetaNetX MNXR104869

7. Transketolase, EC 2.2.1.1
   Alpha-D-Ribose 5-phosphate + D-Xylulose 5-phosphate <-> Glyceraldehyde 3-phosphate + Sedoheptulose 7-phosphate  (cytosol)
   Genes: tktA [PP_4965]
   MetaNetX MNXR104868

8. Phosphogluconate dehydrogenase, EC 1.1.1.44, 1.1.1.351
   6-Phospho-D-gluconate + NADP+ -> CO2 + NADPH + D-Ribulose 5-phosphate  (cytosol)
   Genes: gntZ [PP_4043]
   Rhea 10116, 10117; KEGG R01528; MetaNetX MNXR100389

9. Ribulose 5-phosphate 3-epimerase, EC 5.1.3.1
   D-Ribulose 5-phosphate <-> D-Xylulose 5-phosphate  (cytosol)
   Genes: rpe [PP_0415]
   Rhea 13677, 13680; KEGG R01529; MetaNetX MNXR104083

10. Ribose-5-phosphate isomerase, EC 5.3.1.6
   Alpha-D-Ribose 5-phosphate <-> D-Ribulose 5-phosphate  (cytosol)
   Genes: rpiA [PP_5150]
   MetaNetX MNXR104084

11. Glucose 6 phosphate isomerase, EC 5.3.1.9, 5.1.3.15
   D-Glucose 6-phosphate <-> Beta D glucose 6 phosphate  (cytosol)
   Genes: pgi-I [PP_1808] or pgi-II [PP_4701]
   MetaNetX MNXR99909

12. Beta-D-Glucose-6-phosphate NADP+ 1-oxoreductase, EC 1.1.1.363, 1.1.1.49
   Beta D glucose 6 phosphate + NADP+ -> 6-phospho-D-glucono-1,5-lactone + H+ + NADPH  (cytosol)
   Genes: zwfA [PP_1022] or zwf [PP_5351] or zwfB [PP_4042]
   KEGG R02736; MetaNetX MNXR99903